Pyrimidine metabolism in Thiobacillus denitrificans ATCC 25259
Subsystem of Seed292415_3_SEED_model (MedicineAndTheMicrobiome/AnalysisTools), a genome-scale metabolic model of Thiobacillus denitrificans ATCC 25259. It holds 37 reactions and 36 genes.
The model file names no subsystems; reactions are grouped by the subsystem or pathway that their identifiers have in BiGG, VMH, KEGG or MetaCyc, so a group may be only a fragment of its pathway.

1. Cytidine-5'-monophosphate phosphohydrolase, EC 3.1.3.5
   H2O + CMP -> Cytidine + H+ + Phosphate  (cytosol)
   Genes: 0000000.0.peg.1306 or 0000000.0.peg.1325 or 0000000.0.peg.1621 or 0000000.0.peg.686

2. ITP:cytidine 5'-phosphotransferase, EC 2.7.1.48
   Cytidine + ITP <-> IDP + CMP  (cytosol)
   Genes: 0000000.0.peg.545

3. Carbon-dioxide:L-glutamine amido-ligase (ADP-forming,, EC 6.3.5.5
   2 ATP + H2O + L-Glutamine + H2CO3 -> H+ + Phosphate + Carbamoylphosphate + L-Glutamate + 2 ADP  (cytosol)
   Genes: 0000000.0.peg.1126 and 0000000.0.peg.1127

4. Carbamoyl-phosphate:L-aspartate carbamoyltransferase, EC 2.1.3.2
   L-Aspartate + Carbamoylphosphate -> 2 H+ + Phosphate + N-Carbamoyl-L-aspartate  (cytosol)
   Genes: 0000000.0.peg.2655

5. (S)-Dihydroorotate amidohydrolase, EC 3.5.2.3
   H2O + S-Dihydroorotate <-> H+ + N-Carbamoyl-L-aspartate  (cytosol)
   Genes: 0000000.0.peg.1008 or 0000000.0.peg.2656

6. ATP:nucleoside-diphosphate phosphatransferase, EC 2.7.4.6
   ATP + UDP <-> UTP + ADP  (cytosol)
   Genes: 0000000.0.peg.392

7. Ribonucleotide reductase: UTP, EC 1.17.4.2
   UTP + trdrd -> dUTP + trdox + H2O  (cytosol)
   Genes: 0000000.0.peg.1706

8. ATP:nucleoside-diphosphate phosphatransferase, EC 2.7.4.6
   ATP + dUDP <-> dUTP + ADP  (cytosol)
   Genes: 0000000.0.peg.392

9. dUTP nucleotidohydrolase, EC 3.6.1.23
   dUTP + H2O -> PPi + dUMP  (cytosol)
   Genes: 0000000.0.peg.2659

10. ATP:dTMP phosphotransferase, EC 2.7.4.9
   ATP + dUMP <-> dUDP + ADP  (cytosol)
   Genes: 0000000.0.peg.51

11. 5'-nucleotidase (dUMP), EC 3.1.3.5
   H2O + dUMP -> Deoxyuridine + H+ + Phosphate  (cytosol)
   Genes: 0000000.0.peg.1306 or 0000000.0.peg.1325 or 0000000.0.peg.1621 or 0000000.0.peg.221 or 0000000.0.peg.686

12. 5,10-Methylenetetrahydrofolate:dUMP C-methyltransferase, EC 2.1.1.45
   dUMP + 5-10-Methylenetetrahydrofolate -> Dihydrofolate + dTMP  (cytosol)
   Genes: 0000000.0.peg.2180

13. Thymidylate 5'-phosphohydrolase, EC 3.1.3.5
   H2O + dTMP -> H+ + Thymidine + Phosphate  (cytosol)
   Genes: 0000000.0.peg.1306 or 0000000.0.peg.1325 or 0000000.0.peg.1621 or 0000000.0.peg.686

14. Thymidine:orthophosphate deoxyribosyltransferase, EC 2.4.2.4
   H+ + Thymidine + Phosphate <-> Thymine + deoxyribose-1-phosphate  (cytosol)
   Genes: 0000000.0.peg.2325

15. ATP:dTMP phosphotransferase, EC 2.7.4.9
   ATP + dTMP <-> dTDP + ADP  (cytosol)
   Genes: 0000000.0.peg.1543

16. ATP:nucleoside-diphosphate phosphatransferase, EC 2.7.4.6
   ATP + dTDP <-> TTP + ADP  (cytosol)
   Genes: 0000000.0.peg.392

17. TRDR, EC 1.8.1.9
   trdox + H+ + NADPH <-> NADP + trdrd  (cytosol)
   Genes: 0000000.0.peg.731

18. Ribonucleotide reductase: CTP, EC 1.17.4.2
   trdrd + CTP -> trdox + H2O + dCTP  (cytosol)
   Genes: 0000000.0.peg.1706

19. dCTP aminohydrolase, EC 3.5.4.13
   H+ + H2O + dCTP -> dUTP + NH3  (cytosol)
   Genes: 0000000.0.peg.2283

20. ATP:nucleoside-diphosphate phosphatransferase, EC 2.7.4.6
   ATP + dCDP <-> dCTP + ADP  (cytosol)
   Genes: 0000000.0.peg.392

21. 2'-Deoxyuridine 5'-diphosphate:oxidized-thioredoxin, EC 1.17.4.1
   UDP + trdrd -> trdox + H2O + dUDP  (cytosol)
   Genes: 0000000.0.peg.2073 and 0000000.0.peg.2074

22. 2'-Deoxycytidine diphosphate:oxidized-thioredoxin 2'-oxidoreductase, EC 1.17.4.1
   CDP + trdrd -> trdox + H2O + dCDP  (cytosol)
   Genes: 0000000.0.peg.2073 and 0000000.0.peg.2074

23. ATP:CMP phosphotransferase, EC 2.7.4.14
   ATP + dCMP <-> dCDP + ADP  (cytosol)
   Genes: 0000000.0.peg.545

24. UTP:ammonia ligase(ADP-forming), EC 6.3.4.2
   ATP + H2O + UTP + L-Glutamine -> 2 H+ + Phosphate + L-Glutamate + ADP + CTP  (cytosol)
   Genes: 0000000.0.peg.506

25. CTP aminohydrolase, EC 3.5.4.13
   H+ + H2O + CTP -> NH3 + UTP  (cytosol)
   Genes: 0000000.0.peg.2283

26. UTP:ammonia ligase(ADP-forming), EC 6.3.4.2
   ATP + NH3 + UTP <-> 2 H+ + Phosphate + ADP + CTP  (cytosol)
   Genes: 0000000.0.peg.506

27. ATP:nucleoside-diphosphate phosphatransferase, EC 2.7.4.6
   ATP + CDP <-> ADP + CTP  (cytosol)
   Genes: 0000000.0.peg.392

28. (S)-Dihydroorotate:oxygen oxidoreductase, EC 1.3.99.11
   S-Dihydroorotate + O2 -> Orotate + H2O2  (cytosol)
   Genes: 0000000.0.peg.574

29. Orotidine-5'-phosphate:pyrophosphate phosphoribosyltransferase, EC 2.4.2.10
   Orotate + PRPP -> PPi + Orotidylic acid  (cytosol)
   Genes: 0000000.0.peg.362

30. Orotidine-5'-phosphate carboxy-lyase, EC 4.1.1.23
   H+ + Orotidylic acid -> UMP + CO2  (cytosol)
   Genes: 0000000.0.peg.588

31. ATP:nucleoside-phosphate phosphotransferase, EC 2.7.4.14
   UMP + ATP <-> UDP + ADP  (cytosol)
   Genes: 0000000.0.peg.51

32. Uridine 5'-monophosphate phosphohydrolase, EC 3.1.3.5
   UMP + H2O -> Uridine + H+ + Phosphate  (cytosol)
   Genes: 0000000.0.peg.1306 or 0000000.0.peg.1325 or 0000000.0.peg.1621 or 0000000.0.peg.686

33. Uracil hydro-lyase (adding D-ribose 5-phosphate), EC 4.2.1.70
   Uracil + ribose-5-phosphate <-> H2O + Pseudouridine 5'-phosphate  (cytosol)
   Genes: (0000000.0.peg.116 and 0000000.0.peg.1278 and 0000000.0.peg.1563 and 0000000.0.peg.43 and 0000000.0.peg.624) or (0000000.0.peg.2013 and 0000000.0.peg.789) or (0000000.0.peg.239 and 0000000.0.peg.789) or (0000000.0.peg.789 and 0000000.0.peg.946)

34. UMP:pyrophosphate phosphoribosyltransferase, EC 2.4.2.9
   Uracil + PRPP -> UMP + PPi  (cytosol)
   Genes: 0000000.0.peg.2654

35. UDPglucose pyrophosphohydrolase, EC 3.6.1.45
   H2O + UDP-glucose -> UMP + Glucose-1-phosphate  (cytosol)
   Genes: 0000000.0.peg.1306

36. 2'-Deoxycytidine 5'-monophosphate phosphohydrolase, EC 3.1.3.5
   dCMP + H2O -> H+ + Phosphate + Deoxycytidine  (cytosol)
   Genes: 0000000.0.peg.1306 or 0000000.0.peg.1325 or 0000000.0.peg.1621 or 0000000.0.peg.686

37. ATP:CMP phosphotransferase, EC 2.7.4.14
   ATP + CMP <-> CDP + ADP  (cytosol)
   Genes: 0000000.0.peg.545

Genes: 0000000.0.peg.2283, 0000000.0.peg.1306, 0000000.0.peg.1325, 0000000.0.peg.1621, 0000000.0.peg.686, 0000000.0.peg.51, 0000000.0.peg.545, 0000000.0.peg.1126, 0000000.0.peg.1127, 0000000.0.peg.221, 0000000.0.peg.1706, 0000000.0.peg.392, 0000000.0.peg.574, 0000000.0.peg.116, 0000000.0.peg.1278, 0000000.0.peg.1563, 0000000.0.peg.43, 0000000.0.peg.624, 0000000.0.peg.2013, 0000000.0.peg.789, 0000000.0.peg.239, 0000000.0.peg.946, 0000000.0.peg.588, 0000000.0.peg.506, 0000000.0.peg.2654, 0000000.0.peg.362, 0000000.0.peg.2655, 0000000.0.peg.2073, 0000000.0.peg.2074, 0000000.0.peg.2325, 0000000.0.peg.731, 0000000.0.peg.1008, 0000000.0.peg.2656, 0000000.0.peg.2659, 0000000.0.peg.2180, 0000000.0.peg.1543